Metabolic pathways - Streptococcus thermophilus CNRZ1066 (part 1 of 4)
KEGG pathway stc01100
Organism: Streptococcus thermophilus CNRZ1066 (Prokaryotes > Bacteria > Bacilli > Streptococcus)
Projected from a reference pathway through KEGG orthologs, so not all of it need apply to this organism.
Class: Pathway map

Fatty acid biosynthesis, elongation (module M00083, complete in this genome):
(1) Acetyl-[acyl-carrier protein] + Malonyl-[acyl-carrier protein] <=> Acetoacetyl-[acp]. Acetyl-[acyl-carrier protein] + Malonyl-[acyl-carrier protein] <=> Acetoacetyl-[acp] + CO2 + Acyl-carrier protein (R04355, EC 2.3.1.179). Catalysed by 3-oxoacyl-[acyl-carrier-protein] synthase II: fabF (str0388).
(2) Acetoacetyl-[acp] <=> (3R)-3-Hydroxybutanoyl-[acyl-carrier protein]. (3R)-3-Hydroxybutanoyl-[acyl-carrier protein] + NADP+ <=> Acetoacetyl-[acp] + NADPH + H+ (R04533, EC 1.1.1.100). Catalysed by 3-oxoacyl-[acyl-carrier protein] reductase: fabG (str0387).
(3) (3R)-3-Hydroxybutanoyl-[acyl-carrier protein] <=> But-2-enoyl-[acyl-carrier protein]. (3R)-3-Hydroxybutanoyl-[acyl-carrier protein] <=> But-2-enoyl-[acyl-carrier protein] + H2O (R04428, EC 4.2.1.59). Catalysed by 3-hydroxyacyl-[acyl-carrier-protein] dehydratase: fabZ (str0390).
(4) But-2-enoyl-[acyl-carrier protein] <=> Butyryl-[acp]. Butyryl-[acp] + NAD+ <=> But-2-enoyl-[acyl-carrier protein] + NADH + H+ (R04429, EC 1.3.1.9). Catalysed by enoyl-[acyl-carrier protein] reductase II: fabK (str0385).
(5) Butyryl-[acp] + Malonyl-[acyl-carrier protein] <=> 3-Oxohexanoyl-[acp]. Butyryl-[acp] + Malonyl-[acyl-carrier protein] <=> 3-Oxohexanoyl-[acp] + CO2 + Acyl-carrier protein (R04952, EC 2.3.1.179). Catalysed by 3-oxoacyl-[acyl-carrier-protein] synthase II: fabF.
(6) 3-Oxohexanoyl-[acp] <=> (3R)-3-Hydroxyhexanoyl-[acyl-carrier protein]. (3R)-3-Hydroxyhexanoyl-[acyl-carrier protein] + NADP+ <=> 3-Oxohexanoyl-[acp] + NADPH + H+ (R04953, EC 1.1.1.100). Catalysed by 3-oxoacyl-[acyl-carrier protein] reductase: fabG.
(7) (3R)-3-Hydroxyhexanoyl-[acyl-carrier protein] <=> trans-Hex-2-enoyl-[acp]. (3R)-3-Hydroxyhexanoyl-[acyl-carrier protein] <=> trans-Hex-2-enoyl-[acp] + H2O (R04954, EC 4.2.1.59). Catalysed by 3-hydroxyacyl-[acyl-carrier-protein] dehydratase: fabZ.
(8) trans-Hex-2-enoyl-[acp] <=> Hexanoyl-[acp]. Hexanoyl-[acp] + NAD+ <=> trans-Hex-2-enoyl-[acp] + NADH + H+ (R04955, EC 1.3.1.9). Catalysed by enoyl-[acyl-carrier protein] reductase II: fabK.
(9) Hexanoyl-[acp] + Malonyl-[acyl-carrier protein] <=> 3-Oxooctanoyl-[acp]. Hexanoyl-[acp] + Malonyl-[acyl-carrier protein] <=> 3-Oxooctanoyl-[acp] + CO2 + Acyl-carrier protein (R04957, EC 2.3.1.179). Catalysed by 3-oxoacyl-[acyl-carrier-protein] synthase II: fabF.
(10) 3-Oxooctanoyl-[acp] <=> (3R)-3-Hydroxyoctanoyl-[acyl-carrier protein]. (3R)-3-Hydroxyoctanoyl-[acyl-carrier protein] + NADP+ <=> 3-Oxooctanoyl-[acp] + NADPH + H+ (R04536, EC 1.1.1.100). Catalysed by 3-oxoacyl-[acyl-carrier protein] reductase: fabG.
(11) (3R)-3-Hydroxyoctanoyl-[acyl-carrier protein] <=> trans-Oct-2-enoyl-[acp]. (3R)-3-Hydroxyoctanoyl-[acyl-carrier protein] <=> trans-Oct-2-enoyl-[acp] + H2O (R04537, EC 4.2.1.59). Catalysed by 3-hydroxyacyl-[acyl-carrier-protein] dehydratase: fabZ.
(12) trans-Oct-2-enoyl-[acp] <=> Octanoyl-[acp]. Octanoyl-[acp] + NAD+ <=> trans-Oct-2-enoyl-[acp] + NADH + H+ (R04958, EC 1.3.1.9). Catalysed by enoyl-[acyl-carrier protein] reductase II: fabK.
(13) Octanoyl-[acp] + Malonyl-[acyl-carrier protein] <=> 3-Oxodecanoyl-[acp]. Octanoyl-[acp] + Malonyl-[acyl-carrier protein] <=> 3-Oxodecanoyl-[acp] + CO2 + Acyl-carrier protein (R04960, EC 2.3.1.179). Catalysed by 3-oxoacyl-[acyl-carrier-protein] synthase II: fabF.
(14) 3-Oxodecanoyl-[acp] <=> (3R)-3-Hydroxydecanoyl-[acyl-carrier protein]. (3R)-3-Hydroxydecanoyl-[acyl-carrier protein] + NADP+ <=> 3-Oxodecanoyl-[acp] + NADPH (R04534, EC 1.1.1.100). Catalysed by 3-oxoacyl-[acyl-carrier protein] reductase: fabG.
(15) (3R)-3-Hydroxydecanoyl-[acyl-carrier protein] <=> trans-Dec-2-enoyl-[acp]. (3R)-3-Hydroxydecanoyl-[acyl-carrier protein] <=> trans-Dec-2-enoyl-[acp] + H2O (R04535, EC 4.2.1.59). Catalysed by 3-hydroxyacyl-[acyl-carrier-protein] dehydratase: fabZ.
(16) trans-Dec-2-enoyl-[acp] <=> Decanoyl-[acp]. Decanoyl-[acp] + NAD+ <=> trans-Dec-2-enoyl-[acp] + NADH + H+ (R04961, EC 1.3.1.9). Catalysed by enoyl-[acyl-carrier protein] reductase II: fabK.
(17) Decanoyl-[acp] + Malonyl-[acyl-carrier protein] <=> 3-Oxododecanoyl-[acp]. Decanoyl-[acp] + Malonyl-[acyl-carrier protein] <=> 3-Oxododecanoyl-[acp] + CO2 + Acyl-carrier protein (R04963, EC 2.3.1.179). Catalysed by 3-oxoacyl-[acyl-carrier-protein] synthase II: fabF.
(18) 3-Oxododecanoyl-[acp] <=> (3R)-3-Hydroxydodecanoyl-[acyl-carrier protein]. (3R)-3-Hydroxydodecanoyl-[acyl-carrier protein] + NADP+ <=> 3-Oxododecanoyl-[acp] + NADPH + H+ (R04964, EC 1.1.1.100). Catalysed by 3-oxoacyl-[acyl-carrier protein] reductase: fabG.
(19) (3R)-3-Hydroxydodecanoyl-[acyl-carrier protein] <=> trans-Dodec-2-enoyl-[acp]. (3R)-3-Hydroxydodecanoyl-[acyl-carrier protein] <=> trans-Dodec-2-enoyl-[acp] + H2O (R04965, EC 4.2.1.59). Catalysed by 3-hydroxyacyl-[acyl-carrier-protein] dehydratase: fabZ.
(20) trans-Dodec-2-enoyl-[acp] <=> Dodecanoyl-[acyl-carrier protein]. Dodecanoyl-[acyl-carrier protein] + NAD+ <=> trans-Dodec-2-enoyl-[acp] + NADH + H+ (R04724, EC 1.3.1.9). Catalysed by enoyl-[acyl-carrier protein] reductase II: fabK.
(21) Dodecanoyl-[acyl-carrier protein] + Malonyl-[acyl-carrier protein] <=> 3-Oxotetradecanoyl-[acp]. Dodecanoyl-[acyl-carrier protein] + Malonyl-[acyl-carrier protein] <=> 3-Oxotetradecanoyl-[acp] + CO2 + Acyl-carrier protein (R04726, EC 2.3.1.179). Catalysed by 3-oxoacyl-[acyl-carrier-protein] synthase II: fabF.
(22) 3-Oxotetradecanoyl-[acp] <=> (3R)-3-Hydroxytetradecanoyl-[acyl-carrier protein]. (3R)-3-Hydroxytetradecanoyl-[acyl-carrier protein] + NADP+ <=> 3-Oxotetradecanoyl-[acp] + NADPH + H+ (R04566, EC 1.1.1.100). Catalysed by 3-oxoacyl-[acyl-carrier protein] reductase: fabG.
(23) (3R)-3-Hydroxytetradecanoyl-[acyl-carrier protein] <=> trans-Tetradec-2-enoyl-[acp]. (3R)-3-Hydroxytetradecanoyl-[acyl-carrier protein] <=> trans-Tetradec-2-enoyl-[acp] + H2O (R04568, EC 4.2.1.59). Catalysed by 3-hydroxyacyl-[acyl-carrier-protein] dehydratase: fabZ.
(24) trans-Tetradec-2-enoyl-[acp] <=> Tetradecanoyl-[acp]. Tetradecanoyl-[acp] + NAD+ <=> trans-Tetradec-2-enoyl-[acp] + NADH + H+ (R04966, EC 1.3.1.9). Catalysed by enoyl-[acyl-carrier protein] reductase II: fabK.
(25) Tetradecanoyl-[acp] + Malonyl-[acyl-carrier protein] <=> 3-Oxohexadecanoyl-[acp]. Tetradecanoyl-[acp] + Malonyl-[acyl-carrier protein] <=> 3-Oxohexadecanoyl-[acp] + CO2 + Acyl-carrier protein (R04968, EC 2.3.1.179). Catalysed by 3-oxoacyl-[acyl-carrier-protein] synthase II: fabF.
(26) 3-Oxohexadecanoyl-[acp] <=> (3R)-3-Hydroxypalmitoyl-[acyl-carrier protein]. (3R)-3-Hydroxypalmitoyl-[acyl-carrier protein] + NADP+ <=> 3-Oxohexadecanoyl-[acp] + NADPH + H+ (R04543, EC 1.1.1.100). Catalysed by 3-oxoacyl-[acyl-carrier protein] reductase: fabG.
(27) (3R)-3-Hydroxypalmitoyl-[acyl-carrier protein] <=> trans-Hexadec-2-enoyl-[acp]. (3R)-3-Hydroxypalmitoyl-[acyl-carrier protein] <=> trans-Hexadec-2-enoyl-[acp] + H2O (R04544, EC 4.2.1.59). Catalysed by 3-hydroxyacyl-[acyl-carrier-protein] dehydratase: fabZ.
(28) trans-Hexadec-2-enoyl-[acp] <=> Hexadecanoyl-[acp]. Hexadecanoyl-[acp] + NAD+ <=> trans-Hexadec-2-enoyl-[acp] + NADH + H+ (R04969, EC 1.3.1.9). Catalysed by enoyl-[acyl-carrier protein] reductase II: fabK.

Valine/isoleucine biosynthesis, pyruvate => valine / 2-oxobutanoate => isoleucine (module M00019, complete in this genome):
(1) Pyruvate <=> (S)-2-Acetolactate. (S)-2-Acetolactate + CO2 <=> 2 Pyruvate (R00226, EC 2.2.1.6). Catalysed by acetolactate synthase I/II/III large subunit: als (str0923), ilvB (str1873); acetolactate synthase I/III small subunit: ilvN (str1872).
(2) (S)-2-Acetolactate <=> 3-Hydroxy-3-methyl-2-oxobutanoic acid (R05071, EC 1.1.1.86). Catalysed by ketol-acid reductoisomerase: ilvC (str1871).
(3) 3-Hydroxy-3-methyl-2-oxobutanoic acid => (R)-2,3-Dihydroxy-3-methylbutanoate. (R)-2,3-Dihydroxy-3-methylbutanoate + NADP+ <=> 3-Hydroxy-3-methyl-2-oxobutanoic acid + NADPH + H+ (R04440, EC 1.1.1.86). Catalysed by ketol-acid reductoisomerase: ilvC.
* Alternative to steps 2-3: (S)-2-Acetolactate => (R)-2,3-Dihydroxy-3-methylbutanoate. (R)-2,3-Dihydroxy-3-methylbutanoate + NADP+ <=> (S)-2-Acetolactate + NADPH + H+ (R04439, EC 1.1.1.86). Catalysed by ketol-acid reductoisomerase: ilvC.
(4) (R)-2,3-Dihydroxy-3-methylbutanoate <=> 3-Methyl-2-oxobutanoic acid. (R)-2,3-Dihydroxy-3-methylbutanoate <=> 3-Methyl-2-oxobutanoic acid + H2O (R04441, EC 4.2.1.9). Catalysed by dihydroxy-acid dehydratase: ilvD1 (str1604), str1874.
(5) 3-Methyl-2-oxobutanoic acid <=> L-Valine. L-Valine + 2-Oxoglutarate <=> 3-Methyl-2-oxobutanoic acid + L-Glutamate (R01214, EC 2.6.1.42). Catalysed by branched-chain amino acid aminotransferase: bcaT (str0590).
(6) New starting compound: 2-Oxobutanoate <=> (S)-2-Aceto-2-hydroxybutanoate. Pyruvate + 2-Oxobutanoate <=> (S)-2-Aceto-2-hydroxybutanoate + CO2 (R08648, EC 2.2.1.6). Catalysed by acetolactate synthase I/II/III large subunit: als, ilvB; acetolactate synthase I/III small subunit: ilvN.
(7) (S)-2-Aceto-2-hydroxybutanoate <=> (R)-3-Hydroxy-3-methyl-2-oxopentanoate (R05069, EC 1.1.1.86). Catalysed by ketol-acid reductoisomerase: ilvC.
(8) (R)-3-Hydroxy-3-methyl-2-oxopentanoate => (R)-2,3-Dihydroxy-3-methylpentanoate. (R)-2,3-Dihydroxy-3-methylpentanoate + NADP+ <=> (R)-3-Hydroxy-3-methyl-2-oxopentanoate + NADPH + H+ (R05068, EC 1.1.1.86). Catalysed by ketol-acid reductoisomerase: ilvC.
(9) (R)-2,3-Dihydroxy-3-methylpentanoate <=> (S)-3-Methyl-2-oxopentanoic acid. (R)-2,3-Dihydroxy-3-methylpentanoate <=> (S)-3-Methyl-2-oxopentanoic acid + H2O (R05070, EC 4.2.1.9). Catalysed by dihydroxy-acid dehydratase: ilvD1, str1874.
(10) (S)-3-Methyl-2-oxopentanoic acid <=> L-Isoleucine. L-Isoleucine + 2-Oxoglutarate <=> (S)-3-Methyl-2-oxopentanoic acid + L-Glutamate (R02199, EC 2.6.1.42). Catalysed by branched-chain amino acid aminotransferase: bcaT.

De novo purine biosynthesis, PRPP + glutamine => IMP (module M00048, complete in this genome):
(1) 5-Phospho-alpha-D-ribose 1-diphosphate + L-Glutamine <=> 5-Phosphoribosylamine. 5-Phosphoribosylamine + Diphosphate + L-Glutamate <=> L-Glutamine + 5-Phospho-alpha-D-ribose 1-diphosphate + H2O (R01072, EC 2.4.2.14). Catalysed by amidophosphoribosyltransferase: purF (str0032).
(2) 5-Phosphoribosylamine <=> 5'-Phosphoribosylglycinamide. ATP + 5-Phosphoribosylamine + Glycine <=> ADP + Orthophosphate + 5'-Phosphoribosylglycinamide (R04144, EC 6.3.4.13). Catalysed by phosphoribosylamine---glycine ligase: purD (str0040).
(3) 5'-Phosphoribosylglycinamide <=> 5'-Phosphoribosyl-N-formylglycinamide. 10-Formyltetrahydrofolate + 5'-Phosphoribosylglycinamide <=> Tetrahydrofolate + 5'-Phosphoribosyl-N-formylglycinamide (R04325, EC 2.1.2.2). Catalysed by phosphoribosylglycinamide formyltransferase 1: purN (str0034).
(4) 5'-Phosphoribosyl-N-formylglycinamide <=> 2-(Formamido)-N1-(5'-phosphoribosyl)acetamidine. ATP + 5'-Phosphoribosyl-N-formylglycinamide + L-Glutamine + H2O <=> ADP + Orthophosphate + 2-(Formamido)-N1-(5'-phosphoribosyl)acetamidine + L-Glutamate (R04463, EC 6.3.5.3). Catalysed by phosphoribosylformylglycinamidine synthase: purL (str0031).
(5) 2-(Formamido)-N1-(5'-phosphoribosyl)acetamidine <=> Aminoimidazole ribotide. ATP + 2-(Formamido)-N1-(5'-phosphoribosyl)acetamidine <=> ADP + Orthophosphate + Aminoimidazole ribotide (R04208, EC 6.3.3.1). Catalysed by phosphoribosylformylglycinamidine cyclo-ligase: purM (str0033).
(6) Aminoimidazole ribotide <=> 5-Carboxyamino-1-(5-phospho-D-ribosyl)imidazole. ATP + Aminoimidazole ribotide + HCO3- <=> ADP + Orthophosphate + 5-Carboxyamino-1-(5-phospho-D-ribosyl)imidazole (R07404, EC 6.3.4.18). Catalysed by 5-(carboxyamino)imidazole ribonucleotide synthase: purK (str0042).
(7) 5-Carboxyamino-1-(5-phospho-D-ribosyl)imidazole <=> 1-(5-Phospho-D-ribosyl)-5-amino-4-imidazolecarboxylate (R07405, EC 5.4.99.18). Catalysed by 5-(carboxyamino)imidazole ribonucleotide mutase: purE (str0041).
(8) 1-(5-Phospho-D-ribosyl)-5-amino-4-imidazolecarboxylate <=> 1-(5'-Phosphoribosyl)-5-amino-4-(N-succinocarboxamide)-imidazole. ATP + 1-(5-Phospho-D-ribosyl)-5-amino-4-imidazolecarboxylate + L-Aspartate <=> ADP + Orthophosphate + 1-(5'-Phosphoribosyl)-5-amino-4-(N-succinocarboxamide)-imidazole (R04591, EC 6.3.2.6). Catalysed by phosphoribosylaminoimidazole-succinocarboxamide synthase: purC (str0030).
(9) 1-(5'-Phosphoribosyl)-5-amino-4-(N-succinocarboxamide)-imidazole <=> 1-(5'-Phosphoribosyl)-5-amino-4-imidazolecarboxamide. 1-(5'-Phosphoribosyl)-5-amino-4-(N-succinocarboxamide)-imidazole <=> Fumarate + 1-(5'-Phosphoribosyl)-5-amino-4-imidazolecarboxamide (R04559, EC 4.3.2.2). Catalysed by adenylosuccinate lyase: purB1 (str0045), purB2 (str1345).
(10) 1-(5'-Phosphoribosyl)-5-amino-4-imidazolecarboxamide <=> 1-(5'-Phosphoribosyl)-5-formamido-4-imidazolecarboxamide. 10-Formyltetrahydrofolate + 1-(5'-Phosphoribosyl)-5-amino-4-imidazolecarboxamide <=> Tetrahydrofolate + 1-(5'-Phosphoribosyl)-5-formamido-4-imidazolecarboxamide (R04560, EC 2.1.2.3). Catalysed by phosphoribosylaminoimidazolecarboxamide formyltransferase / IMP cyclohydrolase: purH (str0035).
(11) 1-(5'-Phosphoribosyl)-5-formamido-4-imidazolecarboxamide <=> IMP. IMP + H2O <=> 1-(5'-Phosphoribosyl)-5-formamido-4-imidazolecarboxamide (R01127, EC 3.5.4.10). Catalysed by phosphoribosylaminoimidazolecarboxamide formyltransferase / IMP cyclohydrolase: purH.

Glycolysis (Embden-Meyerhof pathway), glucose => pyruvate (module M00001, complete in this genome):
(1) alpha-D-Glucose <=> alpha-D-Glucose 6-phosphate. ATP + alpha-D-Glucose <=> ADP + alpha-D-Glucose 6-phosphate (R01786, EC 2.7.1.2). Catalysed by glucokinase: glcK (str0728).
(2) alpha-D-Glucose 6-phosphate <=> D-Fructose 6-phosphate (R13199, EC 5.3.1.9). Catalysed by glucose-6-phosphate isomerase: pgi (str0194).
(3) D-Fructose 6-phosphate <=> D-Fructose 1,6-bisphosphate. ATP + D-Fructose 6-phosphate <=> ADP + D-Fructose 1,6-bisphosphate (R00756, EC 2.7.1.11). Catalysed by 6-phosphofructokinase 1: pfk (str1197).
(4) D-Fructose 1,6-bisphosphate <=> Glycerone phosphate + D-Glyceraldehyde 3-phosphate (R01068, EC 4.1.2.13). Catalysed by fructose-bisphosphate aldolase, class II: fba (str1899).
(5) Glycerone phosphate <=> D-Glyceraldehyde 3-phosphate. D-Glyceraldehyde 3-phosphate <=> Glycerone phosphate (R01015, EC 5.3.1.1). Catalysed by triosephosphate isomerase (TIM): tpi (str0488).
(6) D-Glyceraldehyde 3-phosphate <=> 3-Phospho-D-glyceroyl phosphate. D-Glyceraldehyde 3-phosphate + Orthophosphate + NAD+ <=> 3-Phospho-D-glyceroyl phosphate + NADH + H+ (R01061, EC 1.2.1.12). Catalysed by glyceraldehyde 3-phosphate dehydrogenase (phosphorylating): gapA1 (str1788).
(7) 3-Phospho-D-glyceroyl phosphate <=> 3-Phospho-D-glycerate. ATP + 3-Phospho-D-glycerate <=> ADP + 3-Phospho-D-glyceroyl phosphate (R01512, EC 2.7.2.3). Catalysed by phosphoglycerate kinase: pgk (str1782).
(8) 3-Phospho-D-glycerate <=> 2-Phospho-D-glycerate. 2-Phospho-D-glycerate <=> 3-Phospho-D-glycerate (R01518, EC 5.4.2.11). Catalysed by 2,3-bisphosphoglycerate-dependent phosphoglycerate mutase: gpmA (str1204).
(9) 2-Phospho-D-glycerate <=> Phosphoenolpyruvate. 2-Phospho-D-glycerate <=> Phosphoenolpyruvate + H2O (R00658, EC 4.2.1.11). Catalysed by enolase 1/2/3: eno (str0635).
(10) Phosphoenolpyruvate <=> Pyruvate. ATP + Pyruvate <=> ADP + Phosphoenolpyruvate (R00200, EC 2.7.1.40). Catalysed by pyruvate kinase: pyk (str1196).

Methionine biosynthesis, aspartate => homoserine => methionine (module M00017, complete in this genome):
(1) L-Aspartate <=> 4-Phospho-L-aspartate. ATP + L-Aspartate <=> ADP + 4-Phospho-L-aspartate (R00480, EC 2.7.2.4). Catalysed by aspartate kinase: lysC (str0378).
(2) 4-Phospho-L-aspartate <=> L-Aspartate 4-semialdehyde. L-Aspartate 4-semialdehyde + Orthophosphate + NADP+ <=> 4-Phospho-L-aspartate + NADPH + H+ (R02291, EC 1.2.1.11). Catalysed by aspartate-semialdehyde dehydrogenase: asd (str1298).
(3) L-Aspartate 4-semialdehyde <=> L-Homoserine. L-Homoserine + NAD+ <=> L-Aspartate 4-semialdehyde + NADH + H+ (R01773, EC 1.1.1.3). Catalysed by homoserine dehydrogenase: hom (str0469). Alternatively: L-Homoserine + NADP+ <=> L-Aspartate 4-semialdehyde + NADPH + H+ (R01775, EC 1.1.1.3). Catalysed by homoserine dehydrogenase: hom.
(4) L-Homoserine <=> O-Succinyl-L-homoserine. Succinyl-CoA + L-Homoserine <=> CoA + O-Succinyl-L-homoserine (R01777, EC 2.3.1.46). Catalysed by homoserine O-succinyltransferase/O-acetyltransferase: metA (str1222).
(5) O-Succinyl-L-homoserine <=> L-Cystathionine. O-Succinyl-L-homoserine + L-Cysteine <=> L-Cystathionine + Succinate (R03260, EC 2.5.1.48). Catalysed by cystathionine gamma-synthase: metB1 (str0352).
(6) From the product of step 3: L-Homoserine <=> O-Phospho-L-homoserine. ATP + L-Homoserine <=> ADP + O-Phospho-L-homoserine (R01771, EC 2.7.1.39). Catalysed by homoserine kinase: thrB (str0470).
(7) O-Phospho-L-homoserine <=> L-Cystathionine. Reaction R13363. No gene is listed for this step.
(8) L-Cystathionine <=> L-Homocysteine. L-Cystathionine + H2O <=> L-Homocysteine + Ammonia + Pyruvate (R01286, EC 4.4.1.13). Catalysed by cysteine-S-conjugate beta-lyase: metB2 (str0847); cysteine-S-conjugate beta-lyase: str0353.
(9) L-Homocysteine <=> L-Methionine. 5-Methyltetrahydropteroyltri-L-glutamate + L-Homocysteine <=> Tetrahydropteroyltri-L-glutamate + L-Methionine (R04405, EC 2.1.1.14). Catalysed by 5-methyltetrahydropteroyltriglutamate--homocysteine methyltransferase: metE (str0785).

Deoxyribonucleotide biosynthesis, ADP/GDP/CDP/UDP => dATP/dGTP/dCTP/dUTP (module M00053, complete in this genome):
(1) ADP <=> dADP. dADP + Thioredoxin disulfide + H2O <=> Thioredoxin + ADP (R02017, EC 1.17.4.1). Catalysed by ribonucleoside-diphosphate reductase alpha chain: nrdE (str1270); ribonucleoside-diphosphate reductase beta chain: nrdF (str1271).
(2) dADP <=> dATP. ATP + dADP <=> ADP + dATP (R01137, EC 2.7.4.6). Catalysed by nucleoside-diphosphate kinase: ndk (str0906).
(3) New starting compound: GDP <=> dGDP. dGDP + Thioredoxin disulfide + H2O <=> GDP + Thioredoxin (R02019, EC 1.17.4.1). Catalysed by ribonucleoside-diphosphate reductase alpha chain: nrdE; ribonucleoside-diphosphate reductase beta chain: nrdF.
(4) dGDP <=> dGTP. ATP + dGDP <=> ADP + dGTP (R01857, EC 2.7.4.6). Catalysed by nucleoside-diphosphate kinase: ndk.
(5) New starting compound: CDP <=> dCDP. dCDP + Thioredoxin disulfide + H2O <=> Thioredoxin + CDP (R02024, EC 1.17.4.1). Catalysed by ribonucleoside-diphosphate reductase alpha chain: nrdE; ribonucleoside-diphosphate reductase beta chain: nrdF.
(6) dCDP <=> dCTP. ATP + dCDP <=> ADP + dCTP (R02326, EC 2.7.4.6). Catalysed by nucleoside-diphosphate kinase: ndk.
(7) New starting compound: UDP <=> dUDP. dUDP + Thioredoxin disulfide + H2O <=> Thioredoxin + UDP (R02018, EC 1.17.4.1). Catalysed by ribonucleoside-diphosphate reductase alpha chain: nrdE; ribonucleoside-diphosphate reductase beta chain: nrdF.
(8) dUDP <=> dUTP. ATP + dUDP <=> ADP + dUTP (R02331, EC 2.7.4.6). Catalysed by nucleoside-diphosphate kinase: ndk.

PreQ1 biosynthesis, GTP => 7-Aminomethyl-7-deazaguanine (module M00988, complete in this genome):
(1) GTP <=> Formamidopyrimidine nucleoside triphosphate. GTP + H2O <=> Formamidopyrimidine nucleoside triphosphate (R00428, EC 3.5.4.16). Catalysed by GTP cyclohydrolase IA: folE (str1544).
(2) Formamidopyrimidine nucleoside triphosphate <=> 2,5-Diaminopyrimidine nucleoside triphosphate. Formamidopyrimidine nucleoside triphosphate + H2O <=> 2,5-Diaminopyrimidine nucleoside triphosphate + Formate (R05046, EC 3.5.4.16). Catalysed by GTP cyclohydrolase IA: folE.
(3) 2,5-Diaminopyrimidine nucleoside triphosphate <=> 2,5-Diamino-6-(5'-triphosphoryl-3',4'-trihydroxy-2'-oxopentyl)-amino-4-oxopyrimidine (R05048, EC 3.5.4.16). Catalysed by GTP cyclohydrolase IA: folE.
(4) 2,5-Diamino-6-(5'-triphosphoryl-3',4'-trihydroxy-2'-oxopentyl)-amino-4-oxopyrimidine <=> 7,8-Dihydroneopterin 3'-triphosphate. 7,8-Dihydroneopterin 3'-triphosphate + H2O <=> 2,5-Diamino-6-(5'-triphosphoryl-3',4'-trihydroxy-2'-oxopentyl)-amino-4-oxopyrimidine (R04639, EC 3.5.4.16). Catalysed by GTP cyclohydrolase IA: folE.
(5) 7,8-Dihydroneopterin 3'-triphosphate <=> 6-Carboxy-5,6,7,8-tetrahydropterin. 7,8-Dihydroneopterin 3'-triphosphate + H2O <=> 6-Carboxy-5,6,7,8-tetrahydropterin + Acetaldehyde + Triphosphate (R09959, EC 4.1.2.50). Catalysed by 6-pyruvoyltetrahydropterin/6-carboxytetrahydropterin synthase: ptpS (str0826).
(6) 6-Carboxy-5,6,7,8-tetrahydropterin <=> 7-Carboxy-7-carbaguanine. 6-Carboxy-5,6,7,8-tetrahydropterin <=> 7-Carboxy-7-carbaguanine + Ammonia (R10002, EC 4.3.99.3). Catalysed by 7-carboxy-7-deazaguanine synthase: str0827.
(7) 7-Carboxy-7-carbaguanine <=> 7-Cyano-7-carbaguanine. 2 ATP + Ammonia + 7-Carboxy-7-carbaguanine <=> 2 AMP + 2 Diphosphate + 7-Cyano-7-carbaguanine (R09978, EC 6.3.4.20). Catalysed by 7-cyano-7-deazaguanine synthase: str0825.
(8) 7-Cyano-7-carbaguanine <=> 7-Aminomethyl-7-carbaguanine. 7-Aminomethyl-7-carbaguanine + 2 NADP+ <=> 7-Cyano-7-carbaguanine + 2 NADPH + 2 H+ (R07605, EC 1.7.1.13). Catalysed by 7-cyano-7-deazaguanine reductase: str0828.

Citrate cycle, first carbon oxidation, oxaloacetate => 2-oxoglutarate (module M00010, complete in this genome):
(1) Oxaloacetate + Acetyl-CoA <=> Citrate. Citrate + CoA <=> Acetyl-CoA + H2O + Oxaloacetate (R00351, EC 2.3.3.5). Catalysed by 2-methylcitrate synthase: gltA (str1267).
(2) Citrate <=> Isocitrate. Citrate <=> cis-Aconitate + H2O (R01325, EC 4.2.1.3). Catalysed by aconitate hydratase A / 2-methylisocitrate dehydratase: citB (str1268). Then: Isocitrate <=> cis-Aconitate + H2O (R01900, EC 4.2.1.3). Catalysed by aconitate hydratase A / 2-methylisocitrate dehydratase: citB. Alternatively: Citrate <=> Isocitrate (R01324, EC 4.2.1.3). Catalysed by aconitate hydratase A / 2-methylisocitrate dehydratase: citB.
(3) Isocitrate <=> 2-Oxoglutarate. Isocitrate + NADP+ <=> Oxalosuccinate + NADPH + H+ (R01899, EC 1.1.1.42). Catalysed by isocitrate dehydrogenase: icd (str1266). Then: Oxalosuccinate <=> 2-Oxoglutarate + CO2 (R00268, EC 1.1.1.42). Catalysed by isocitrate dehydrogenase: icd. Alternatively: Isocitrate + NADP+ <=> 2-Oxoglutarate + CO2 + NADPH + H+ (R00267, EC 1.1.1.42). Catalysed by isocitrate dehydrogenase: icd.

UDP-MurNAc biosynthesis, Fru-6P => UDP-MurNAc (module M00995, complete in this genome):
(1) D-Fructose 6-phosphate <=> D-Glucosamine 6-phosphate. L-Glutamine + D-Fructose 6-phosphate <=> L-Glutamate + D-Glucosamine 6-phosphate (R00768, EC 2.6.1.16). Catalysed by glutamine---fructose-6-phosphate transaminase (isomerizing): glmS (str0873).
(2) D-Glucosamine 6-phosphate <=> alpha-D-Glucosamine 1-phosphate. alpha-D-Glucosamine 1-phosphate <=> D-Glucosamine 6-phosphate (R02060, EC 5.4.2.10). Catalysed by phosphoglucosamine mutase: str1251.
(3) alpha-D-Glucosamine 1-phosphate <=> N-Acetyl-alpha-D-glucosamine 1-phosphate. Acetyl-CoA + alpha-D-Glucosamine 1-phosphate <=> CoA + N-Acetyl-alpha-D-glucosamine 1-phosphate (R05332, EC 2.3.1.157). Catalysed by bifunctional UDP-N-acetylglucosamine pyrophosphorylase / glucosamine-1-phosphate N-acetyltransferase: gcaD (str0563).
(4) N-Acetyl-alpha-D-glucosamine 1-phosphate <=> UDP-N-acetyl-alpha-D-glucosamine. UTP + N-Acetyl-alpha-D-glucosamine 1-phosphate <=> Diphosphate + UDP-N-acetyl-alpha-D-glucosamine (R00416, EC 2.7.7.23). Catalysed by bifunctional UDP-N-acetylglucosamine pyrophosphorylase / glucosamine-1-phosphate N-acetyltransferase: gcaD.
(5) UDP-N-acetyl-alpha-D-glucosamine <=> UDP-N-acetyl-3-(1-carboxyvinyl)-D-glucosamine. Phosphoenolpyruvate + UDP-N-acetyl-alpha-D-glucosamine <=> UDP-N-acetyl-3-(1-carboxyvinyl)-D-glucosamine + Orthophosphate (R00660, EC 2.5.1.7). Catalysed by UDP-N-acetylglucosamine 1-carboxyvinyltransferase: str1041, murA (str1167), murZ (str1560).
(6) UDP-N-acetyl-3-(1-carboxyvinyl)-D-glucosamine <=> UDP-N-acetylmuramate. UDP-N-acetylmuramate + NAD+ <=> UDP-N-acetyl-3-(1-carboxyvinyl)-D-glucosamine + NADH + H+ (R03191, EC 1.3.1.98). Catalysed by UDP-N-acetylmuramate dehydrogenase: murB (str1539). Alternatively: UDP-N-acetylmuramate + NADP+ <=> UDP-N-acetyl-3-(1-carboxyvinyl)-D-glucosamine + NADPH + H+ (R03192, EC 1.3.1.98). Catalysed by UDP-N-acetylmuramate dehydrogenase: murB.

Tryptophan biosynthesis, chorismate => tryptophan (module M00023, complete in this genome):
(1) Chorismate <=> Anthranilate. Chorismate + Ammonia <=> Anthranilate + Pyruvate + H2O (R00985, EC 4.1.3.27). Catalysed by anthranilate synthase component I: trpE (str1593); anthranilate synthase component II: trpG (str1592). Alternatively: Chorismate + L-Glutamine <=> Anthranilate + Pyruvate + L-Glutamate (R00986, EC 4.1.3.27). Catalysed by anthranilate synthase component I: trpE; anthranilate synthase component II: trpG.
(2) Anthranilate <=> N-(5-Phospho-D-ribosyl)anthranilate. N-(5-Phospho-D-ribosyl)anthranilate + Diphosphate <=> Anthranilate + 5-Phospho-alpha-D-ribose 1-diphosphate (R01073, EC 2.4.2.18). Catalysed by anthranilate phosphoribosyltransferase: trpD (str1591).
(3) N-(5-Phospho-D-ribosyl)anthranilate <=> 1-(2-Carboxyphenylamino)-1-deoxy-D-ribulose 5-phosphate (R03509, EC 5.3.1.24). Catalysed by phosphoribosylanthranilate isomerase: trpF (str1589).
(4) 1-(2-Carboxyphenylamino)-1-deoxy-D-ribulose 5-phosphate <=> Indoleglycerol phosphate. 1-(2-Carboxyphenylamino)-1-deoxy-D-ribulose 5-phosphate <=> Indoleglycerol phosphate + CO2 + H2O (R03508, EC 4.1.1.48). Catalysed by indole-3-glycerol phosphate synthase: trpC (str1590).
(5) Indoleglycerol phosphate <=> L-Tryptophan. L-Serine + Indoleglycerol phosphate <=> L-Tryptophan + D-Glyceraldehyde 3-phosphate + H2O (R02722, EC 4.2.1.20). Catalysed by tryptophan synthase alpha chain: trpA (str1587); tryptophan synthase beta chain: trpB (str1588).

Pyrimidine deoxyribonucleotide biosynthesis, UDP => dTTP (module M00938, complete in this genome):
(1) UDP <=> dUDP. Reaction R02018 (nrdE, nrdF), as in step 7 of module M00053.
(2) dUDP <=> dUTP. Reaction R02331 (ndk), as in step 8 of module M00053.
(3) dUTP <=> dUMP. dUTP + H2O <=> dUMP + Diphosphate (R02100, EC 3.6.1.23). Catalysed by dUTP diphosphatase: dut (str1824).
(4) dUMP <=> dTMP. dUMP + 5,10-Methylenetetrahydrofolate <=> Dihydrofolate + dTMP (R02101, EC 2.1.1.45). Catalysed by thymidylate synthase: thyA (str0578).
(5) dTMP <=> dTDP. ATP + dTMP <=> ADP + dTDP (R02094, EC 2.7.4.9). Catalysed by dTMP kinase: tmk (str0489).
(6) dTDP <=> dTTP. ATP + dTDP <=> ADP + dTTP (R02093, EC 2.7.4.6). Catalysed by nucleoside-diphosphate kinase: ndk.

Ornithine biosynthesis, glutamate => ornithine (module M00028, complete in this genome):
(1) L-Glutamate <=> N-Acetyl-L-glutamate. Acetyl-CoA + L-Glutamate <=> CoA + N-Acetyl-L-glutamate (R00259, EC 2.3.1.1). Catalysed by glutamate N-acetyltransferase / amino-acid N-acetyltransferase: argJ (str0465).
(2) N-Acetyl-L-glutamate <=> N-Acetyl-L-glutamate 5-phosphate. ATP + N-Acetyl-L-glutamate <=> ADP + N-Acetyl-L-glutamate 5-phosphate (R02649, EC 2.7.2.8). Catalysed by acetylglutamate kinase: argB (str0466).
(3) N-Acetyl-L-glutamate 5-phosphate <=> N-Acetyl-L-glutamate 5-semialdehyde. N-Acetyl-L-glutamate 5-semialdehyde + Orthophosphate + NADP+ <=> N-Acetyl-L-glutamate 5-phosphate + NADPH + H+ (R03443, EC 1.2.1.38). Catalysed by N-acetyl-gamma-glutamyl-phosphate reductase: argC (str0464).
(4) N-Acetyl-L-glutamate 5-semialdehyde <=> N-Acetylornithine. N-Acetylornithine + 2-Oxoglutarate <=> N-Acetyl-L-glutamate 5-semialdehyde + L-Glutamate (R02283, EC 2.6.1.11). Catalysed by acetylornithine/N-succinyldiaminopimelate aminotransferase: argD (str0467).
(5) N-Acetylornithine <=> L-Ornithine. N-Acetylornithine + L-Glutamate <=> L-Ornithine + N-Acetyl-L-glutamate (R02282, EC 2.3.1.35). Catalysed by glutamate N-acetyltransferase / amino-acid N-acetyltransferase: argJ.

Guanine ribonucleotide biosynthesis, IMP => GDP,GTP (module M00050, complete in this genome):
(1) IMP <=> Xanthosine 5'-phosphate. IMP + NAD+ + H2O <=> Xanthosine 5'-phosphate + NADH + H+ (R01130, EC 1.1.1.205). Catalysed by IMP dehydrogenase: guaB (str2016).
(2) Xanthosine 5'-phosphate <=> GMP. ATP + Xanthosine 5'-phosphate + Ammonia <=> AMP + Diphosphate + GMP (R01230, EC 6.3.5.2). Catalysed by GMP synthase (glutamine-hydrolysing): guaA (str0886), gat (str1114). Alternatively: ATP + Xanthosine 5'-phosphate + L-Glutamine + H2O <=> AMP + Diphosphate + GMP + L-Glutamate (R01231, EC 6.3.5.2). Catalysed by GMP synthase (glutamine-hydrolysing): guaA, gat.
(3) GMP <=> GDP. ATP + GMP <=> ADP + GDP (R00332, EC 2.7.4.8). Catalysed by guanylate kinase: gmk (str1431).
(4) GDP <=> GTP. ATP + GDP <=> ADP + GTP (R00330, EC 2.7.4.6). Catalysed by nucleoside-diphosphate kinase: ndk.

Pyrimidine ribonucleotide biosynthesis, UMP => UDP/UTP,CDP/CTP (module M00052, complete in this genome):
(1) UMP <=> UDP. ATP + UMP <=> ADP + UDP (R00158, EC 2.7.4.22). Catalysed by uridylate kinase: pyrH (str0438).
(2) UDP <=> UTP. ATP + UDP <=> ADP + UTP (R00156, EC 2.7.4.6). Catalysed by nucleoside-diphosphate kinase: ndk.
(3) UTP <=> CTP. ATP + UTP + Ammonia <=> ADP + Orthophosphate + CTP (R00571, EC 6.3.4.2). Catalysed by CTP synthase: pyrG (str0134). Alternatively: ATP + UTP + L-Glutamine + H2O <=> ADP + Orthophosphate + CTP + L-Glutamate (R00573, EC 6.3.4.2). Catalysed by CTP synthase: pyrG.
(4) CTP <=> CDP. ATP + CDP <=> ADP + CTP (R00570, EC 2.7.4.6). Catalysed by nucleoside-diphosphate kinase: ndk.

Adenine ribonucleotide biosynthesis, IMP => ADP,ATP (module M00049, complete in this genome):
(1) IMP <=> N6-(1,2-Dicarboxyethyl)-AMP. GTP + IMP + L-Aspartate <=> GDP + Orthophosphate + N6-(1,2-Dicarboxyethyl)-AMP (R01135, EC 6.3.4.4). Catalysed by adenylosuccinate synthase: purA (str1940).
(2) N6-(1,2-Dicarboxyethyl)-AMP <=> AMP. N6-(1,2-Dicarboxyethyl)-AMP <=> Fumarate + AMP (R01083, EC 4.3.2.2). Catalysed by adenylosuccinate lyase: purB1, purB2.
(3) AMP <=> ADP. ATP + AMP <=> 2 ADP (R00127, EC 2.7.4.3). Catalysed by adenylate kinase: adk (str1913).
(4) ADP <=> ATP. ATP + NDP <=> ADP + Nucleoside triphosphate (R00331, EC 2.7.4.6). Catalysed by nucleoside-diphosphate kinase: ndk.

C1-unit interconversion, prokaryotes (module M00140, complete in this genome):
(1) Tetrahydrofolate <=> 5,10-Methylenetetrahydrofolate. 5,10-Methylenetetrahydrofolate + Glycine + H2O <=> Tetrahydrofolate + L-Serine (R00945, EC 2.1.2.1). Catalysed by glycine hydroxymethyltransferase: glyA (str0755).
(2) 5,10-Methylenetetrahydrofolate <=> 5,10-Methenyltetrahydrofolate. 5,10-Methylenetetrahydrofolate + NADP+ <=> 5,10-Methenyltetrahydrofolate + NADPH (R01220, EC 1.5.1.5). Catalysed by methylenetetrahydrofolate dehydrogenase (NADP+) / methenyltetrahydrofolate cyclohydrolase: folD (str0611).
(3) 5,10-Methenyltetrahydrofolate <=> 10-Formyltetrahydrofolate. 5,10-Methenyltetrahydrofolate + H2O <=> 10-Formyltetrahydrofolate + H+ (R01655, EC 3.5.4.9). Catalysed by methylenetetrahydrofolate dehydrogenase (NADP+) / methenyltetrahydrofolate cyclohydrolase: folD.
(4) 10-Formyltetrahydrofolate <=> Tetrahydrofolate. Tetrahydrofolate + Formate + ATP <=> ADP + Orthophosphate + 10-Formyltetrahydrofolate (R00943, EC 6.3.4.3). Catalysed by formate--tetrahydrofolate ligase: fhs (str0791).

Coenzyme A biosynthesis, pantothenate => CoA (module M00120, complete in this genome):
(1) Pantothenate <=> D-4'-Phosphopantothenate. ATP + Pantothenate <=> ADP + D-4'-Phosphopantothenate (R03018, EC 2.7.1.33). Catalysed by type I pantothenate kinase: coaA (str0799).
